Gut microbiome atlas model msp_1217: Purine metabolism
Organism: Eggerthella sp. CAG:1427 (metagenomic species pangenome msp_1217)
60 reactions.
The model file names no subsystems; reactions are grouped by the subsystem or pathway that their identifiers have in BiGG, VMH, KEGG or MetaCyc, so a group may be only a fragment of its pathway.

1. ATP phosphohydrolase (protein-secreting) (rxn00062), EC 3.6.1.3, 3.6.1.5, 3.6.1.8, 3.6.1.15, 3.6.3.1, 3.6.3.2, 3.6.3.3, 3.6.3.4, 3.6.3.5, 3.6.3.6, 3.6.3.7, 3.6.3.8, 3.6.3.9, 3.6.3.10, 3.6.3.11, 3.6.3.12, 3.6.3.14, 3.6.3.15, 3.6.3.16, 3.6.3.17, 3.6.3.18, 3.6.3.19, 3.6.3.20, 3.6.3.21, 3.6.3.22, 3.6.3.23, 3.6.3.24, 3.6.3.25, 3.6.3.26, 3.6.3.27, 3.6.3.28, 3.6.3.29, 3.6.3.30, 3.6.3.31, 3.6.3.32, 3.6.3.33, 3.6.3.34, 3.6.3.35, 3.6.3.36, 3.6.3.37, 3.6.3.38, 3.6.3.39, 3.6.3.40, 3.6.3.41, 3.6.3.42, 3.6.3.43, 3.6.3.44, 3.6.3.46, 3.6.3.47, 3.6.3.48, 3.6.3.49, 3.6.3.50, 3.6.3.51, 3.6.3.52, 3.6.3.53, 3.6.4.1, 3.6.4.2, 3.6.4.3, 3.6.4.4, 3.6.4.5, 3.6.4.6, 3.6.4.7, 3.6.4.8, 3.6.4.9, 3.6.4.10, 3.6.4.11, 3.6.1.-
   H2O + ATP => ADP + Phosphate + H+  (cytosol)

2. ATP pyrophosphate-lyase (cyclizing) (rxn00065), EC 4.6.1.1
   ATP => PPi + cAMP  (cytosol)

3. Adenosine 3',5'-phosphate 5'-nucleotidohydrolase (rxn00140), EC 3.1.4.17
   H2O + cAMP => AMP  (cytosol)

4. ATP:AMP phosphotransferase (rxn00097), EC 2.7.4.3
   ATP + AMP <=> 2 ADP  (cytosol)

5. AMP phosphoribohydrolase (rxn00131), EC 3.2.2.4
   H2O + AMP <=> ribose-5-phosphate + Adenine  (cytosol)

6. AMP:pyrophosphate phosphoribosyltransferase (rxn00139), EC 2.4.2.7, 2.4.2.8
   PRPP + Adenine => PPi + AMP  (cytosol)

7. Adenosine:orthophosphate ribosyltransferase (rxn01138), EC 2.4.2.1
   Phosphate + H+ + Adenosine <=> Adenine + Ribose 1-phosphate  (cytosol)

8. Deoxyadenosine:orthophosphate ribosyltransferase (rxn01859), EC 2.4.2.1, 2.4.2.4
   Phosphate + H+ + Deoxyadenosine <=> Adenine + deoxyribose-1-phosphate  (cytosol)

9. Deoxyguanosine:orthophosphate ribosyltransferase (rxn01446), EC 2.4.2.1, 2.4.2.4
   Phosphate + H+ + Deoxyguanosine <=> Guanine + deoxyribose-1-phosphate  (cytosol)

10. GMP:pyrophosphate phosphoribosyltransferase (rxn00915), EC 2.4.2.7, 2.4.2.8, 2.4.2.22
   PRPP + Guanine => PPi + GMP  (cytosol)

11. ATP:(d)GMP phosphotransferase (rxn00239), EC 2.7.4.8
   ATP + GMP <=> ADP + GDP  (cytosol)

12. Guanosine 5'-monophosphate phosphohydrolase (rxn00913), EC 3.1.3.5, 3.1.3.5
   H2O + GMP => Phosphate + H+ + Guanosine  (cytosol)

13. guanosine:orthophosphate ribosyltransferase (rxn01548), EC 2.4.2.1, 2.4.2.15
   Phosphate + H+ + Guanosine <=> Guanine + Ribose 1-phosphate  (cytosol)

14. inosine:orthophosphate ribosyltransferase (rxn01358), EC 2.4.2.1, 2.4.2.15
   Phosphate + H+ + Inosine <=> HYXN + Ribose 1-phosphate  (cytosol)

15. IMP:pyrophosphate phosphoribosyltransferase (rxn00836), EC 2.4.2.8
   PRPP + HYXN => PPi + IMP  (cytosol)

16. Inosine 5'-monophosphate phosphohydrolase (rxn00831), EC 3.1.3.5, 3.1.3.5
   H2O + IMP => Phosphate + H+ + Inosine  (cytosol)

17. IMP 1,2-hydrolase (decyclizing) (rxn00832), EC 3.5.4.10
   H2O + IMP <=> FAICAR  (cytosol)

18. IMP:NAD+ oxidoreductase (rxn00834), EC 1.1.1.205
   H2O + NAD + IMP <=> NADH + H+ + XMP  (cytosol)

19. Xanthosine-5'-phosphate:ammonia ligase (AMP-forming) (rxn00916), EC 6.3.4.1, 6.3.5.2
   ATP + NH3 + XMP <=> PPi + AMP + H+ + GMP  (cytosol)

20. Xanthosine-5'-phosphate:L-glutamine amido-ligase (AMP-forming) (rxn00917), EC 6.3.5.2
   H2O + ATP + L-Glutamine + XMP => PPi + AMP + L-Glutamate + H+ + GMP  (cytosol)

21. Xanthosine 5'-phosphate phosphohydrolase (rxn01961), EC 3.1.3.5, 3.1.3.5
   H2O + XMP => Phosphate + H+ + Xanthosine  (cytosol)

22. Xanthosine:orthophosphate ribosyltransferase (rxn01649), EC 2.4.2.1
   Phosphate + H+ + Xanthosine <=> XAN + Ribose 1-phosphate  (cytosol)

23. XMP:pyrophosphate phosphoribosyltransferase (rxn01544), EC 2.4.2.22, 2.4.2.8
   PRPP + XAN => PPi + XMP  (cytosol)

24. IMP:L-aspartate ligase (GDP-forming) (rxn00838), EC 6.3.4.4
   GTP + L-Aspartate + IMP <=> Phosphate + GDP + 2 H+ + Adenylosuccinate  (cytosol)

25. N6-(1,2-Dicarboxyethyl)AMP AMP-lyase (rxn00800), EC 4.3.2.2
   Adenylosuccinate <=> AMP + Fumarate  (cytosol)

26. 1-(5'-Phosphoribosyl)-5-amino-4-(N-succinocarboxamide)-imidazole (rxn03136), EC 4.3.2.2
   SAICAR <=> Fumarate + AICAR  (cytosol)

27. 10-Formyltetrahydrofolate:5'-phosphoribosyl-5-amino-4- (rxn03137), EC 2.1.2.3
   10-Formyltetrahydrofolate + AICAR => Tetrahydrofolate + FAICAR  (cytosol)

28. Deoxyinosine:orthophosphate ribosyltransferase (rxn01985), EC 2.4.2.1, 2.4.2.4
   Phosphate + H+ + Deoxyinosine <=> HYXN + deoxyribose-1-phosphate  (cytosol)

29. Adenosine 5'-monophosphate phosphohydrolase (rxn00132), EC 3.1.3.5, 3.1.3.5
   H2O + AMP => Phosphate + H+ + Adenosine  (cytosol)

30. ATP:nucleoside-diphosphate phosphatransferase (rxn00237), EC 2.7.4.6
   ATP + GDP <=> ADP + GTP  (cytosol)

31. ATP:nucleoside-diphosphate phosphatransferase (rxn00238), EC 2.7.4.6
   ATP + NDP <=> ADP + NTP  (cytosol)

32. Guanosine 5'-triphosphate pyrophosphohydrolase (rxn00301), EC 3.6.1.8, 3.6.1.19
   H2O + GTP => PPi + GMP  (cytosol)

33. ATP:GTP 3'-pyrophosphotransferase (rxn00303), EC 2.7.6.5
   ATP + GTP => AMP + Guanosine 5'-triphosphate,3'-diphosphate  (cytosol)

34. Guanosine 3'-diphosphate 5'-triphosphate 5'-phosphohydrolase (rxn02449), EC 3.6.1.11, 3.6.1.40
   H2O + Guanosine 5'-triphosphate,3'-diphosphate => Phosphate + H+ + Guanosine 3',5'-bis(diphosphate)  (cytosol)

35. GTP:pyruvate O2-phosphotransferase (rxn00304), EC 2.7.1.40
   GDP + Phosphoenolpyruvate => Pyruvate + GTP  (cytosol)

36. GTP pyrophosphate-lyase (cyclizing) (rxn00307), EC 4.6.1.1, 4.6.1.2
   GTP => PPi + cGMP  (cytosol)

37. ATP:nucleoside-diphosphate phosphatransferase (rxn00515), EC 2.7.4.6
   ATP + IDP <=> ADP + ITP  (cytosol)

38. Inosine 5'-triphosphate pyrophosphohydrolase (rxn00514), EC 3.6.1.8, 3.6.1.19
   H2O + ITP => PPi + IMP  (cytosol)

39. ADPribose ribophosphohydrolase (rxn00775), EC 3.6.1.13
   H2O + ADPribose => AMP + ribose-5-phosphate  (cytosol)

40. 5-Phosphoribosylamine:pyrophosphate phosphoribosyltransferase (rxn00790), EC 2.4.2.14
   H2O + L-Glutamine + PRPP => PPi + L-Glutamate + 5-Phosphoribosylamine  (cytosol)

41. 5-Phospho-D-ribosylamine:glycine ligase (ADP-forming) (rxn02895), EC 6.3.4.13
   ATP + Glycine + 5-Phosphoribosylamine => ADP + Phosphate + H+ + GAR  (cytosol)

42. 10-Formyltetrahydrofolate:5'-phosphoribosylglycinamide (rxn03004), EC 2.1.2.2
   10-Formyltetrahydrofolate + GAR => H+ + Tetrahydrofolate + N-Formyl-GAR  (cytosol)

43. 5'-Phosphoribosylformylglycinamide:L-glutamine amido-ligase (rxn03084), EC 6.3.5.3
   H2O + ATP + L-Glutamine + N-Formyl-GAR => ADP + Phosphate + L-Glutamate + H+ + 5'-Phosphoribosylformylglycinamidine  (cytosol)

44. 2-(Formamido)-N1-(5-phosphoribosyl)acetamidine cyclo-ligase (rxn02937), EC 6.3.3.1
   ATP + 5'-Phosphoribosylformylglycinamidine <=> ADP + Phosphate + H+ + AIR  (cytosol)

45. XTP pyrophosphohydrolase (rxn01962), EC 3.6.1.19
   H2O + XTP => PPi + XMP  (cytosol)

46. ATP:nucleoside-diphosphate phosphatransferase (rxn02517), EC 2.7.4.6
   ATP + dIDP <=> ADP + dITP  (cytosol)

47. 2'-Deoxyinosine-5'-triphosphate pyrophosphohydrolase (rxn02518), EC 3.6.1.19
   H2O + dITP => PPi + dIMP  (cytosol)

48. 2',3'-Cyclic AMP 3'-nucleotidohydrolase (rxn02521), EC 3.1.4.16
   H2O + 2',3'-Cyclic AMP => 3'-AMP  (cytosol)

49. 3'-Adenosine monophosphate phosphohydrolase (rxn01139), EC 3.1.3.6
   H2O + 3'-AMP => Phosphate + H+ + Adenosine  (cytosol)

50. 1-(5-Phosphoribosyl)-5-amino-4-carboxyimidazole:L-aspartate ligase (rxn03147), EC 6.3.2.6
   ATP + L-Aspartate + 5'-Phosphoribosyl-4-carboxy-5-aminoimidazole => ADP + Phosphate + 2 H+ + SAICAR  (cytosol)

51. 2',3'-Cyclic GMP 3'-nucleotidohydrolase (rxn03483), EC 3.1.4.16
   H2O + 2',3'-Cyclic GMP => Gp  (cytosol)

52. Guanosine 3'-phosphate phosphohydrolase (rxn01549), EC 3.1.3.6
   H2O + Gp => Phosphate + H+ + Guanosine  (cytosol)

53. 5-carboxyamino-1-(5-phospho-D-ribosyl)imidazole carboxymutase (rxn05115), EC 5.4.99.18
   5'-Phosphoribosyl-4-carboxy-5-aminoimidazole => H+ + 5-phosphoribosyl-5-carboxyaminoimidazole  (cytosol)

54. Ribonucleotide reductase: GTP (rxn05234), EC 1.17.4.2
   GTP + trdrd => H2O + dGTP + trdox  (cytosol)

55. 2'-Deoxyguanosine 5'-triphosphate pyrophosphohydrolase (rxn01351), EC 3.6.1.19
   H2O + dGTP => PPi + dGMP  (cytosol)

56. 2'-Deoxyguanosine 5'-monophosphate phosphohydrolase (rxn01445), EC 3.1.3.5, 3.1.3.5
   H2O + dGMP => Phosphate + H+ + Deoxyguanosine  (cytosol)

57. dGTP triphosphohydrolase (rxn01352), EC 3.1.5.1
   H+ + Deoxyguanosine + Triphosphate => H2O + dGTP  (cytosol)

58. ATP:nucleoside-diphosphate phosphatransferase (rxn01353), EC 2.7.4.6
   ATP + dGDP <=> ADP + dGTP  (cytosol)

59. ATP:(d)GMP phosphotransferase (rxn01509), EC 2.7.4.12, 2.7.4.8
   ATP + dGMP <=> ADP + dGDP  (cytosol)

60. dATP:pyruvate O2-phosphotransferase (rxn01354), EC 2.7.1.40
   Phosphoenolpyruvate + dGDP => Pyruvate + dGTP  (cytosol)